One subsystem of AGORA2 Streptococcus mutans TCI 82, a genome-scale metabolic model of Streptococcus mutans TCI 82, version 2.01: 5 reactions and 10 genes.

- Water + thiamine(1+) triphosphate(4-) → proton + hydrogenphosphate + Thiamine diphosphate in the cytosol. Thiamine-Triphosphatase (EC 3.6.1.28), encoded by hisE [WP_002263183.1].
- ATP + L-cysteine + 1-deoxy-D-xylulose 5-phosphate + L-tyrosine → 4-Hydroxy-benzyl alcohol + 4-Methyl-5-(2-phosphoethyl)-thiazole + L-alanine + AMP + Carbon dioxide + Water + proton + Diphosphate in the cytosol. thiazole phosphate synthesis, encoded by (I6L88_RS04155 [WP_002262287.1] or WP_002262745.1 or K5E_RS0104730 or WP_002269033.1) and unknown genes.
- ATP + Thiamin → AMP + proton + Thiamine diphosphate in the cytosol. Thiamin Pyrophosphokinase (Ec 2.7.6.2), encoded by K5E_RS0101550.
- Water + Thiamin → 4-Amino-5-hydroxymethyl-2-methylpyrimidine + 4-Methyl-5-(2-hydroxyethyl)-thiazole + proton in the cytosol. thiaminase (EC 3.5.99.2), encoded by K5E_RS0102845 or nagB [WP_002261905.1].
- ATP + Thiamin monophosphate → ADP + Thiamine diphosphate in the cytosol. thiamine-phosphate kinase (EC 2.7.4.16), encoded by WP_002263657.1 or K5E_RS0104180.

Subsystem: Thiamine metabolism